Carrier-mediated transport across the mitochondrial membrane in an organism or community that the file does not name
Subsystem of A. niger genome-scale model (opencobra/cobratoolbox), a genome-scale metabolic model of an organism or community that the file does not name. It holds 28 reactions.

reaction | equation | compartment | EC | gene rule | PMID
1184: Phosphate carrier | Orthophosphate [mitochondria] ⇌ Orthophosphate [cytoplasm] | several | - | - | -
1185 | Urea [cytoplasm] ⇌ Urea [mitochondria] | several | - | - | -
1186 | Pyruvate [cytoplasm] → Pyruvate [mitochondria] | several | - | - | -
1187 | Citrate [mitochondria] + (S)-Malate [cytoplasm] → Citrate [cytoplasm] + (S)-Malate [mitochondria] | several | - | - | -
1188 | cis-Aconitate [mitochondria] + (S)-Malate [cytoplasm] → cis-Aconitate [cytoplasm] + (S)-Malate [mitochondria] | several | - | - | -
1190 | 2-Oxoglutarate [cytoplasm] ⇌ 2-Oxoglutarate [mitochondria] | several | - | - | -
1191 | Oxaloacetate [cytoplasm] ⇌ Oxaloacetate [mitochondria] | several | - | - | -
1192 | Succinate [cytoplasm] ⇌ Succinate [mitochondria] | several | - | - | -
1193 | Fumarate [cytoplasm] ⇌ Fumarate [mitochondria] | several | - | - | -
1195 | Formate [cytoplasm] ⇌ Formate [mitochondria] | several | - | - | -
1196 | Tetrahydrofolate [cytoplasm] ⇌ Tetrahydrofolate [mitochondria] | several | - | - | -
1197 | 5,10-Methylenetetrahydrofolate [cytoplasm] ⇌ 5,10-Methylenetetrahydrofolate [mitochondria] | several | - | - | -
1198 | Carbamoyl phosphate [cytoplasm] ⇌ Carbamoyl phosphate [mitochondria] | several | - | - | -
1199 | 3-oxoadipate [cytoplasm] ⇌ 3-oxoadipate [mitochondria] | several | - | - | -
1200 | 4-Aminobutanoate [cytoplasm] ⇌ 4-Aminobutanoate [mitochondria] | several | - | - | -
1201 | Glyoxylate [cytoplasm] ⇌ Glyoxylate [mitochondria] | several | - | - | -
1202 | Propionate [mitochondria] ⇌ Propionate [cytoplasm] | several | - | - | -
1203 | L-Threonine [mitochondria] ⇌ L-Threonine [cytoplasm] | several | - | - | -
1204 | L-Arginine [mitochondria] ⇌ L-Arginine [cytoplasm] | several | - | - | -
1205 | L-Aspartate [mitochondria] ⇌ L-Aspartate [cytoplasm] | several | - | - | -
1206 | L-Leucine [mitochondria] ⇌ L-Leucine [cytoplasm] | several | - | - | -
1207 | L-Isoleucine [mitochondria] ⇌ L-Isoleucine [cytoplasm] | several | - | - | -
1208 | L-Ornithine [mitochondria] ⇌ L-Ornithine [cytoplasm] | several | - | - | -
1209 | L-Valine [mitochondria] ⇌ L-Valine [cytoplasm] | several | - | - | -
1210 | L-Lysine [mitochondria] ⇌ L-Lysine [cytoplasm] | several | - | - | -
1211 | L-Citrulline [cytoplasm] ⇌ L-Citrulline [mitochondria] | several | - | - | -
1189 | Isocitrate [mitochondria] + (S)-Malate [cytoplasm] → Isocitrate [cytoplasm] + (S)-Malate [mitochondria] | several | - | - | -
1194 | Isocitrate [cytoplasm] ⇌ Isocitrate [mitochondria] | several | - | - | -